Transport [c, p] in Saccharomyces cerevisiae S288C
Subsystem of The Consensus Genome-Scale Metabolic Model of Yeast (hongzhonglu/digital_cell_course), a genome-scale metabolic model of Saccharomyces cerevisiae S288C. It holds 28 reactions and 1 gene.

1. 4-hydroxy-2-oxoglutarate transport
   4-hydroxy-2-oxoglutarate [cytoplasm] ⇌ 4-hydroxy-2-oxoglutarate [peroxisome]

2. acetylcarnitine transport
   O-acetylcarnitine [peroxisome] → O-acetylcarnitine [cytoplasm]

3. AKG transporter, peroxisome
   2-oxoglutarate [cytoplasm] ⇌ 2-oxoglutarate [peroxisome]

4. aspartate-glutamate transporter
   L-aspartate [cytoplasm] + L-glutamate [peroxisome] ⇌ L-aspartate [peroxisome] + L-glutamate [cytoplasm]

5. carnitine transport
   (R)-carnitine [cytoplasm] → (R)-carnitine [peroxisome]

6. carnitine-acetylcarnitine carrier
   (R)-carnitine [cytoplasm] + O-acetylcarnitine [peroxisome] → (R)-carnitine [peroxisome] + O-acetylcarnitine [cytoplasm]

7. CO2 transport
   carbon dioxide [cytoplasm] ⇌ carbon dioxide [peroxisome]

8. coenzyme A transport
   coenzyme A [peroxisome] ⇌ coenzyme A [cytoplasm]

9. diphosphate transport
   diphosphate [cytoplasm] ⇌ diphosphate [peroxisome]

10. fatty acid transport
   decanoate [cytoplasm] ⇌ decanoate [peroxisome]
   Genes: FAT1

11. fatty acid transport
   palmitoleate [cytoplasm] ⇌ palmitoleate [peroxisome]
   Genes: FAT1

12. fatty acid transport
   octanoate [cytoplasm] ⇌ octanoate [peroxisome]

13. glyoxylate transport
   glyoxylate [cytoplasm] ⇌ glyoxylate [peroxisome]

14. H+ diffusion
   H+ [cytoplasm] ⇌ H+ [peroxisome]

15. L-erythro-4-hydroxyglutamate transport
   erythro-4-hydroxy-L-glutamic acid [cytoplasm] ⇌ erythro-4-hydroxy-L-glutamic acid [peroxisome]

16. NMN transport
   NMN [cytoplasm] ⇌ NMN [peroxisome]

17. O2 transport
   oxygen [cytoplasm] ⇌ oxygen [peroxisome]

18. oxidized thioredoxin transport
   TRX1 disulphide [cytoplasm] ⇌ TRX1 disulphide [peroxisome]

19. reduced thioredoxin transport
   TRX1 [cytoplasm] ⇌ TRX1 [peroxisome]

20. tyrosine transport
   L-tyrosine [cytoplasm] ⇌ L-tyrosine [peroxisome]

21. water diffusion
   H2O [cytoplasm] ⇌ H2O [peroxisome]

22. butyrate (n-C4:0) transport, cytoplasm-peroxisome
   butyrate [cytoplasm] ⇌ butyrate [peroxisome]

23. hexanoate (n-C6:0) transport, cytoplasm-peroxisome
   hexanoate [cytoplasm] ⇌ hexanoate [peroxisome]

24. 3-(4-hydroxyphenyl)pyruvate transport
   3-(4-hydroxyphenyl)pyruvate [cytoplasm] + H+ [cytoplasm] ⇌ 3-(4-hydroxyphenyl)pyruvate [peroxisome] + H+ [peroxisome]
   Note: added after Gapfilling (PR #185); seed:rxn09802; unknown transporter

25. propionate transport, cytosol
   propionate [peroxisome] ⇌ propionate [cytoplasm]
   Note: added for FA ester pathways (PR #190)

26. citrate/isocitrate antiport
   citrate [cytoplasm] + isocitrate [peroxisome] ⇌ citrate [peroxisome] + isocitrate [cytoplasm]

27. citrate/malate antiport
   (S)-malate [cytoplasm] + citrate [peroxisome] ⇌ (S)-malate [peroxisome] + citrate [cytoplasm]

28. malate/oxaloacetate shuttle
   (S)-malate [peroxisome] + oxaloacetate [cytoplasm] ⇌ (S)-malate [cytoplasm] + oxaloacetate [peroxisome]